Metabolic pathways - Gloeobacter kilaueensis (part 2 of 6)
KEGG pathway glj01100
Organism: Gloeobacter kilaueensis (Prokaryotes > Bacteria > Cyanobacteriota > Gloeobacter)
Derived from the reference map by orthology, which does not show that the pathway is active here.

## Tryptophan biosynthesis, chorismate => tryptophan (module M00023, complete in this genome)
3) N-(5-Phospho-D-ribosyl)anthranilate <=> 1-(2-Carboxyphenylamino)-1-deoxy-D-ribulose 5-phosphate (R03509, EC 5.3.1.24). Catalysed by phosphoribosylanthranilate isomerase: trpF (GKIL_2125).
4) 1-(2-Carboxyphenylamino)-1-deoxy-D-ribulose 5-phosphate <=> Indoleglycerol phosphate. 1-(2-Carboxyphenylamino)-1-deoxy-D-ribulose 5-phosphate <=> Indoleglycerol phosphate + CO2 + H2O (R03508, EC 4.1.1.48). Catalysed by indole-3-glycerol phosphate synthase: trpC (GKIL_1989).
5) Indoleglycerol phosphate <=> L-Tryptophan. L-Serine + Indoleglycerol phosphate <=> L-Tryptophan + D-Glyceraldehyde 3-phosphate + H2O (R02722, EC 4.2.1.20). Catalysed by tryptophan synthase alpha chain: trpA (GKIL_3214); tryptophan synthase beta chain: trpB (GKIL_4306).

## Threonine biosynthesis, aspartate => homoserine => threonine (module M00018, complete in this genome)
1) L-Aspartate <=> 4-Phospho-L-aspartate. Reaction R00480 (lysC), as in step 1 of module M00527.
2) 4-Phospho-L-aspartate <=> L-Aspartate 4-semialdehyde. Reaction R02291 (asd), as in step 2 of module M00527.
3) L-Aspartate 4-semialdehyde <=> L-Homoserine. L-Homoserine + NAD+ <=> L-Aspartate 4-semialdehyde + NADH + H+ (R01773, EC 1.1.1.3). Catalysed by homoserine dehydrogenase: GKIL_2818. Alternatively: L-Homoserine + NADP+ <=> L-Aspartate 4-semialdehyde + NADPH + H+ (R01775, EC 1.1.1.3). Catalysed by homoserine dehydrogenase: GKIL_2818.
4) L-Homoserine <=> O-Phospho-L-homoserine. ATP + L-Homoserine <=> ADP + O-Phospho-L-homoserine (R01771, EC 2.7.1.39). Catalysed by homoserine kinase: thrB (GKIL_2312).
5) O-Phospho-L-homoserine <=> L-Threonine. O-Phospho-L-homoserine + H2O <=> L-Threonine + Orthophosphate (R01466, EC 4.2.3.1). Catalysed by threonine synthase: thrC (GKIL_2579), thrC (GKIL_2783), GKIL_4234.

## Lycopene biosynthesis, geranylgeranyl-PP => lycopene (module M00097, complete in this genome)
1) Geranylgeranyl diphosphate <=> Prephytoene diphosphate. 2 Geranylgeranyl diphosphate <=> Diphosphate + Prephytoene diphosphate (R02065, EC 2.5.1.32). Catalysed by 15-cis-phytoene synthase: crtB (GKIL_0569).
2) Prephytoene diphosphate <=> 15-cis-Phytoene. Prephytoene diphosphate <=> Diphosphate + 15-cis-Phytoene (R04218, EC 2.5.1.32). Catalysed by 15-cis-phytoene synthase: crtB.
3) 15-cis-Phytoene <=> 15,9'-dicis-Phytofluene. Reaction R09653. No gene is listed for this step.
4) 15,9'-dicis-Phytofluene <=> 9,15,9'-tricis-zeta-Carotene. Reaction R09654. No gene is listed for this step.
5) 9,15,9'-tricis-zeta-Carotene <=> 9,9'-dicis-zeta-Carotene. Reaction R09655. No gene is listed for this step.
6) 9,9'-dicis-zeta-Carotene <=> 7,9,9'-tricis-Neurosporene. Reaction R09656. No gene is listed for this step.
7) 7,9,9'-tricis-Neurosporene <=> 7,9,7',9'-tetracis-Lycopene. Reaction R09658. No gene is listed for this step.
8) 7,9,7',9'-tetracis-Lycopene <=> Lycopene. Reaction R07512. No gene is listed for this step.
9) From the product of step 2: 15-cis-Phytoene <=> all-trans-Phytofluene. 15-cis-Phytoene + Acceptor <=> all-trans-Phytofluene + Reduced acceptor (R09692, EC 1.3.99.28, 1.3.99.29, 1.3.99.31). Catalysed by phytoene desaturase: crtN (GKIL_1835).
10) all-trans-Phytofluene <=> all-trans-zeta-Carotene. all-trans-Phytofluene + Acceptor <=> all-trans-zeta-Carotene + Reduced acceptor (R04787, EC 1.3.99.28, 1.3.99.29, 1.3.99.31). Catalysed by phytoene desaturase: crtN.
11) all-trans-zeta-Carotene <=> all-trans-Neurosporene. all-trans-zeta-Carotene + Reduced acceptor + Oxygen <=> all-trans-Neurosporene + 2 H2O + Acceptor (R04798, EC 1.3.99.26, 1.3.99.28, 1.3.99.31). Catalysed by phytoene desaturase: crtN.
12) all-trans-Neurosporene <=> Lycopene. all-trans-Neurosporene + Reduced acceptor + Oxygen <=> Lycopene + Acceptor + 2 H2O (R04800, EC 1.3.99.26, 1.3.99.31). Catalysed by phytoene desaturase: crtN.

## Ornithine-ammonia cycle (module M00978, complete in this genome)
1) Ammonia <=> L-Glutamine. ATP + L-Glutamate + Ammonia <=> ADP + Orthophosphate + L-Glutamine (R00253, EC 6.3.1.2). Catalysed by glutamine synthetase: glnA (GKIL_1451).
2) L-Glutamine <=> Carbamoyl phosphate. 2 ATP + L-Glutamine + HCO3- + H2O <=> 2 ADP + Orthophosphate + L-Glutamate + Carbamoyl phosphate (R00575, EC 6.3.5.5). Catalysed by carbamoyl-phosphate synthase large subunit: carB (GKIL_2461); carbamoyl-phosphate synthase small subunit: carA (GKIL_3285).
3) Carbamoyl phosphate <=> L-Citrulline. Carbamoyl phosphate + L-Ornithine <=> Orthophosphate + L-Citrulline (R01398, EC 2.1.3.3). Catalysed by ornithine carbamoyltransferase: argF (GKIL_2565).
4) L-Citrulline <=> N-(L-Arginino)succinate. ATP + L-Citrulline + L-Aspartate <=> AMP + Diphosphate + N-(L-Arginino)succinate (R01954, EC 6.3.4.5). Catalysed by argininosuccinate synthase: argG (GKIL_0323).
5) N-(L-Arginino)succinate <=> L-Arginine. N-(L-Arginino)succinate <=> Fumarate + L-Arginine (R01086, EC 4.3.2.1). Catalysed by argininosuccinate lyase: argH (GKIL_1450).
6) L-Arginine <=> CO2 + Ammonia. L-Arginine + 2 H2O <=> L-Ornithine + CO2 + 2 Ammonia (R13308, EC 3.5.3.27). Catalysed by arginine dihydrolase / ornithine cyclodeaminase: GKIL_1230.

## Ornithine biosynthesis, glutamate => ornithine (module M00028, complete in this genome)
1) L-Glutamate <=> N-Acetyl-L-glutamate. Acetyl-CoA + L-Glutamate <=> CoA + N-Acetyl-L-glutamate (R00259, EC 2.3.1.1). Catalysed by glutamate N-acetyltransferase / amino-acid N-acetyltransferase: argJ (GKIL_1849).
2) N-Acetyl-L-glutamate <=> N-Acetyl-L-glutamate 5-phosphate. ATP + N-Acetyl-L-glutamate <=> ADP + N-Acetyl-L-glutamate 5-phosphate (R02649, EC 2.7.2.8). Catalysed by acetylglutamate kinase: argB (GKIL_3098).
3) N-Acetyl-L-glutamate 5-phosphate <=> N-Acetyl-L-glutamate 5-semialdehyde. N-Acetyl-L-glutamate 5-semialdehyde + Orthophosphate + NADP+ <=> N-Acetyl-L-glutamate 5-phosphate + NADPH + H+ (R03443, EC 1.2.1.38). Catalysed by N-acetyl-gamma-glutamyl-phosphate reductase: argC (GKIL_2728).
4) N-Acetyl-L-glutamate 5-semialdehyde <=> N-Acetylornithine. N-Acetylornithine + 2-Oxoglutarate <=> N-Acetyl-L-glutamate 5-semialdehyde + L-Glutamate (R02283, EC 2.6.1.11). Catalysed by acetylornithine/N-succinyldiaminopimelate aminotransferase: argD (GKIL_4051).
5) N-Acetylornithine <=> L-Ornithine. N-Acetylornithine + L-Glutamate <=> L-Ornithine + N-Acetyl-L-glutamate (R02282, EC 2.3.1.35). Catalysed by glutamate N-acetyltransferase / amino-acid N-acetyltransferase: argJ.

## Guanine ribonucleotide biosynthesis, IMP => GDP,GTP (module M00050, complete in this genome)
1) IMP <=> Xanthosine 5'-phosphate. IMP + NAD+ + H2O <=> Xanthosine 5'-phosphate + NADH + H+ (R01130, EC 1.1.1.205). Catalysed by IMP dehydrogenase: guaB (GKIL_1953).
2) Xanthosine 5'-phosphate <=> GMP. ATP + Xanthosine 5'-phosphate + Ammonia <=> AMP + Diphosphate + GMP (R01230, EC 6.3.5.2). Catalysed by GMP synthase (glutamine-hydrolysing): guaA (GKIL_3211). Alternatively: ATP + Xanthosine 5'-phosphate + L-Glutamine + H2O <=> AMP + Diphosphate + GMP + L-Glutamate (R01231, EC 6.3.5.2). Catalysed by GMP synthase (glutamine-hydrolysing): guaA.
3) GMP <=> GDP. ATP + GMP <=> ADP + GDP (R00332, EC 2.7.4.8). Catalysed by guanylate kinase: gmk (GKIL_0192).
4) GDP <=> GTP. ATP + GDP <=> ADP + GTP (R00330, EC 2.7.4.6). Catalysed by nucleoside-diphosphate kinase: ndk (GKIL_0428).

## Pyrimidine ribonucleotide biosynthesis, UMP => UDP/UTP,CDP/CTP (module M00052, complete in this genome)
1) UMP <=> UDP. ATP + UMP <=> ADP + UDP (R00158, EC 2.7.4.22). Catalysed by uridylate kinase: pyrH (GKIL_2474).
2) UDP <=> UTP. ATP + UDP <=> ADP + UTP (R00156, EC 2.7.4.6). Catalysed by nucleoside-diphosphate kinase: ndk.
3) UTP <=> CTP. ATP + UTP + Ammonia <=> ADP + Orthophosphate + CTP (R00571, EC 6.3.4.2). Catalysed by CTP synthase: pyrG (GKIL_2300). Alternatively: ATP + UTP + L-Glutamine + H2O <=> ADP + Orthophosphate + CTP + L-Glutamate (R00573, EC 6.3.4.2). Catalysed by CTP synthase: pyrG.
4) CTP <=> CDP. ATP + CDP <=> ADP + CTP (R00570, EC 2.7.4.6). Catalysed by nucleoside-diphosphate kinase: ndk.

## Citrate cycle, first carbon oxidation, oxaloacetate => 2-oxoglutarate (module M00010, complete in this genome)
1) Oxaloacetate + Acetyl-CoA <=> Citrate. Citrate + CoA <=> Acetyl-CoA + H2O + Oxaloacetate (R00351, EC 2.3.3.1, 2.3.3.5). Catalysed by citrate synthase: gltA (GKIL_1636).
2) Citrate <=> Isocitrate. Citrate <=> cis-Aconitate + H2O (R01325, EC 4.2.1.3). Catalysed by aconitate hydratase: acnA (GKIL_1801). Then: Isocitrate <=> cis-Aconitate + H2O (R01900, EC 4.2.1.3). Catalysed by aconitate hydratase: acnA. Alternatively: Citrate <=> Isocitrate (R01324, EC 4.2.1.3). Catalysed by aconitate hydratase: acnA.
3) Isocitrate <=> 2-Oxoglutarate. Isocitrate + NAD+ <=> 2-Oxoglutarate + CO2 + NADH + H+ (R00709, EC 1.1.1.41). Catalysed by isocitrate dehydrogenase (NAD+): icd (GKIL_0806).

## NAD biosynthesis, aspartate => quinolinate => NAD (module M00115, complete in this genome)
1) L-Aspartate <=> Iminoaspartate. L-Aspartate + Oxygen <=> Iminoaspartate + Hydrogen peroxide (R00481, EC 1.4.3.16). Catalysed by L-aspartate oxidase: nadB (GKIL_4022).
2) Iminoaspartate <=> Quinolinate. Quinolinate + 2 H2O + Orthophosphate <=> Iminoaspartate + Glycerone phosphate (R04292, EC 2.5.1.72). Catalysed by quinolinate synthase: nadA (GKIL_2463).
3) Quinolinate <=> Nicotinate D-ribonucleotide. Nicotinate D-ribonucleotide + Diphosphate + CO2 <=> Quinolinate + 5-Phospho-alpha-D-ribose 1-diphosphate (R03348, EC 2.4.2.19). Catalysed by nicotinate-nucleotide pyrophosphorylase (carboxylating): nadC (GKIL_0330).
4) Nicotinate D-ribonucleotide <=> Deamino-NAD+. ATP + Nicotinate D-ribonucleotide <=> Diphosphate + Deamino-NAD+ (R03005, EC 2.7.7.1, 2.7.7.18). Catalysed by nicotinate-nucleotide adenylyltransferase: nadD (GKIL_3988); bifunctional NMN adenylyltransferase/nudix hydrolase: nadM (GKIL_3233).
5) Deamino-NAD+ <=> NAD+. ATP + Deamino-NAD+ + L-Glutamine + H2O <=> AMP + Diphosphate + NAD+ + L-Glutamate (R00257, EC 6.3.5.1). Catalysed by NAD+ synthase (glutamine-hydrolysing): nadE (GKIL_3242).

## Pantothenate biosynthesis, valine/L-aspartate => pantothenate (module M00119, complete in this genome)
1) L-Valine <=> 3-Methyl-2-oxobutanoic acid. Reaction R01214 (dat, ilvE), as in step 5 of module M00019.
2) 3-Methyl-2-oxobutanoic acid <=> 2-Dehydropantoate. 5,10-Methylenetetrahydrofolate + 3-Methyl-2-oxobutanoic acid + H2O <=> Tetrahydrofolate + 2-Dehydropantoate (R01226, EC 2.1.2.11). Catalysed by 3-methyl-2-oxobutanoate hydroxymethyltransferase: panB (GKIL_1946).
3) 2-Dehydropantoate <=> (R)-Pantoate. (R)-Pantoate + NADP+ <=> 2-Dehydropantoate + NADPH + H+ (R02472, EC 1.1.1.169). Catalysed by 2-dehydropantoate 2-reductase: panE (GKIL_0183), panE (GKIL_1662).
4) New starting compound: L-Aspartate <=> beta-Alanine. L-Aspartate <=> beta-Alanine + CO2 (R00489, EC 4.1.1.11). Catalysed by aspartate 1-decarboxylase: panD (GKIL_3647); tyrosine decarboxylase / aspartate 1-decarboxylase: GKIL_0849.
5) (R)-Pantoate + beta-Alanine <=> Pantothenate. ATP + (R)-Pantoate + beta-Alanine <=> AMP + Diphosphate + Pantothenate (R02473, EC 6.3.2.1). Catalysed by pantoate ligase / CMP/dCMP kinase: panC (GKIL_1508).

## Coenzyme A biosynthesis, pantothenate => CoA (module M00120, complete in this genome)
1) Pantothenate <=> D-4'-Phosphopantothenate. ATP + Pantothenate <=> ADP + D-4'-Phosphopantothenate (R03018, EC 2.7.1.33). Catalysed by type III pantothenate kinase: coaX (GKIL_1053).
2) D-4'-Phosphopantothenate <=> (R)-4'-Phosphopantothenoyl-L-cysteine. CTP + D-4'-Phosphopantothenate + L-Cysteine <=> CMP + Diphosphate + (R)-4'-Phosphopantothenoyl-L-cysteine (R04231, EC 6.3.2.5). Catalysed by phosphopantothenoylcysteine decarboxylase / phosphopantothenate---cysteine ligase: coaBC (GKIL_0841).
3) (R)-4'-Phosphopantothenoyl-L-cysteine <=> Pantetheine 4'-phosphate. (R)-4'-Phosphopantothenoyl-L-cysteine <=> Pantetheine 4'-phosphate + CO2 (R03269, EC 4.1.1.36). Catalysed by phosphopantothenoylcysteine decarboxylase / phosphopantothenate---cysteine ligase: coaBC.
4) Pantetheine 4'-phosphate <=> Dephospho-CoA. ATP + Pantetheine 4'-phosphate <=> Diphosphate + Dephospho-CoA (R03035, EC 2.7.7.3). Catalysed by pantetheine-phosphate adenylyltransferase: coaD (GKIL_4021).
5) Dephospho-CoA <=> CoA. ATP + Dephospho-CoA <=> ADP + CoA (R00130, EC 2.7.1.24). Catalysed by dephospho-CoA kinase: coaE (GKIL_0927).

## Biotin biosynthesis, BioU pathway, pimeloyl-ACP/CoA => biotin (module M00950, complete in this genome)
1) Pimeloyl-[acyl-carrier protein] <=> 8-Amino-7-oxononanoate. Pimeloyl-[acyl-carrier protein] + L-Alanine <=> 8-Amino-7-oxononanoate + Acyl-carrier protein + CO2 (R10124, EC 2.3.1.47). Catalysed by 8-amino-7-oxononanoate synthase: bioF (GKIL_2497).
2) New starting compound: Pimeloyl-CoA <=> 8-Amino-7-oxononanoate. Pimeloyl-CoA + L-Alanine <=> 8-Amino-7-oxononanoate + CoA + CO2 (R03210, EC 2.3.1.47). Catalysed by 8-amino-7-oxononanoate synthase: bioF.
3) 8-Amino-7-oxononanoate <=> 8-Amino-7-(carboxyamino)nonanoate. 8-Amino-7-oxononanoate + Protein lysine + CO2 <=> 8-Amino-7-(carboxyamino)nonanoate + [Protein]-(S)-2-amino-6-oxohexanoate (R12935, EC 2.6.1.121). Catalysed by 8-amino-7-oxononanoate carboxylating dehydrogenase: GKIL_1220.
4) 8-Amino-7-(carboxyamino)nonanoate <=> Dethiobiotin. 8-Amino-7-(carboxyamino)nonanoate + ATP <=> Dethiobiotin + ADP + Orthophosphate (R12934, EC 6.3.3.3). Catalysed by dethiobiotin synthetase: bioD (GKIL_3920).
5) Dethiobiotin <=> Biotin. Dethiobiotin + Sulfur donor + 2 S-Adenosyl-L-methionine + 2 e- + 2 H+ <=> Biotin + 2 L-Methionine + 2 5'-Deoxyadenosine (R01078, EC 2.8.1.6). Catalysed by biotin synthase: bioB (GKIL_2098).

## Methionine degradation (module M00035, complete in this genome)
1) L-Methionine <=> S-Adenosyl-L-methionine. Orthophosphate + Diphosphate + S-Adenosyl-L-methionine <=> ATP + L-Methionine + H2O (R00177, EC 2.5.1.6). Catalysed by S-adenosylmethionine synthetase: metK (GKIL_2877).
2) S-Adenosyl-L-methionine <=> S-Adenosyl-L-homocysteine. S-Adenosyl-L-methionine + DNA cytosine <=> S-Adenosyl-L-homocysteine + 5-Methylcytosine in DNA (R04858, EC 2.1.1.37). Catalysed by DNA (cytosine-5)-methyltransferase 1: dcm (GKIL_0605), dcm (GKIL_0880), dcm (GKIL_2985).
3) S-Adenosyl-L-homocysteine <=> L-Homocysteine. S-Adenosyl-L-homocysteine + H2O <=> Adenosine + L-Homocysteine (R00192, EC 3.13.2.1). Catalysed by adenosylhomocysteinase: ahcY (GKIL_3568).
4) L-Serine + L-Homocysteine <=> L-Cystathionine. L-Serine + L-Homocysteine <=> L-Cystathionine + H2O (R01290, EC 4.2.1.22). Catalysed by cystathionine beta-synthase: GKIL_3014.

## Adenine ribonucleotide biosynthesis, IMP => ADP,ATP (module M00049, complete in this genome)
1) IMP <=> N6-(1,2-Dicarboxyethyl)-AMP. GTP + IMP + L-Aspartate <=> GDP + Orthophosphate + N6-(1,2-Dicarboxyethyl)-AMP (R01135, EC 6.3.4.4). Catalysed by adenylosuccinate synthase: purA (GKIL_3091).
2) N6-(1,2-Dicarboxyethyl)-AMP <=> AMP. N6-(1,2-Dicarboxyethyl)-AMP <=> Fumarate + AMP (R01083, EC 4.3.2.2). Catalysed by adenylosuccinate lyase: purB.
3) AMP <=> ADP. ATP + AMP <=> 2 ADP (R00127, EC 2.7.4.3). Catalysed by adenylate kinase: adk (GKIL_2698).
4) ADP <=> ATP. ATP + NDP <=> ADP + Nucleoside triphosphate (R00331, EC 2.7.4.6). Catalysed by nucleoside-diphosphate kinase: ndk.

## Histidine degradation, histidine => N-formiminoglutamate => glutamate (module M00045, complete in this genome)
1) L-Histidine <=> Urocanate. L-Histidine <=> Urocanate + Ammonia (R01168, EC 4.3.1.3). Catalysed by histidine ammonia-lyase: hutH (GKIL_2511).
2) Urocanate <=> 4-Imidazolone-5-propanoate. 4-Imidazolone-5-propanoate <=> Urocanate + H2O (R02914, EC 4.2.1.49). Catalysed by urocanate hydratase: hutU (GKIL_4223).
3) 4-Imidazolone-5-propanoate <=> N-Formimino-L-glutamate. 4-Imidazolone-5-propanoate + H2O <=> N-Formimino-L-glutamate (R02288, EC 3.5.2.7). Catalysed by imidazolonepropionase: hutI (GKIL_4222).
4) N-Formimino-L-glutamate <=> N-Formyl-L-glutamate. Reaction R02286. No gene is listed for this step.
5) N-Formyl-L-glutamate <=> L-Glutamate. Reaction R00525. No gene is listed for this step.
* Alternative to steps 4-5: N-Formimino-L-glutamate <=> L-Glutamate. 5-Formiminotetrahydrofolate + L-Glutamate <=> Tetrahydrofolate + N-Formimino-L-glutamate (R02287, EC 2.1.2.5). Catalysed by glutamate formiminotransferase / 5-formyltetrahydrofolate cyclo-ligase: GKIL_4221.

## Assimilatory sulfate reduction, sulfate => H2S (module M00176, complete in this genome)
1) Sulfate <=> Adenylyl sulfate. ATP + Sulfate <=> Diphosphate + Adenylyl sulfate (R00529, EC 2.7.7.4). Catalysed by sulfate adenylyltransferase: met3 (GKIL_3892).
2) Adenylyl sulfate <=> 3'-Phosphoadenylyl sulfate. ATP + Adenylyl sulfate <=> ADP + 3'-Phosphoadenylyl sulfate (R00509, EC 2.7.1.25). Catalysed by adenylylsulfate kinase: cysC (GKIL_4340).
3) 3'-Phosphoadenylyl sulfate <=> Sulfite. Thioredoxin + 3'-Phosphoadenylyl sulfate <=> Thioredoxin disulfide + Sulfite + Adenosine 3',5'-bisphosphate (R02021, EC 1.8.4.8). Catalysed by phosphoadenosine phosphosulfate reductase: cysH (GKIL_0651).
4) Sulfite <=> Hydrogen sulfide. Hydrogen sulfide + 6 Oxidized ferredoxin + 3 H2O <=> Sulfite + 6 Reduced ferredoxin + 6 H+ (R00859, EC 1.8.7.1). Catalysed by sulfite reductase (ferredoxin): sir (GKIL_3105).

## Glycine cleavage system (module M00621, complete in this genome)
1) Glycine + Lipoylprotein <=> [Protein]-S8-aminomethyldihydrolipoyllysine + CO2 (R03425, EC 1.4.4.2). Catalysed by glycine cleavage system P protein (glycine dehydrogenase): gcvP (GKIL_0046).
2) [Protein]-S8-aminomethyldihydrolipoyllysine + Tetrahydrofolate <=> Dihydrolipoylprotein + 5,10-Methylenetetrahydrofolate + Ammonia (R04125, EC 2.1.2.10). Catalysed by glycine cleavage system T protein (aminomethyltransferase): gcvT (GKIL_0531).
3) Dihydrolipoylprotein <=> Lipoylprotein. Dihydrolipoylprotein + NAD+ <=> Lipoylprotein + NADH + H+ (R03815, EC 1.8.1.4). Catalysed by dihydrolipoyl dehydrogenase: lpd (GKIL_2775).
4) From the substrate of step 2: Glycine + Tetrahydrofolate <=> Ammonia + 5,10-Methylenetetrahydrofolate. Glycine + Tetrahydrofolate + NAD+ <=> 5,10-Methylenetetrahydrofolate + Ammonia + CO2 + NADH + H+ (R01221, EC 1.4.1.27). Catalysed by glycine cleavage system P protein (glycine dehydrogenase): gcvP; dihydrolipoyl dehydrogenase: lpd; glycine cleavage system T protein (aminomethyltransferase): gcvT; glycine cleavage system H protein: gcvH (GKIL_0530).

## Leucine biosynthesis, 2-oxoisovalerate => 2-oxoisocaproate (module M00432, complete in this genome)
1) 3-Methyl-2-oxobutanoic acid + Acetyl-CoA <=> alpha-Isopropylmalate. alpha-Isopropylmalate + CoA <=> Acetyl-CoA + 3-Methyl-2-oxobutanoic acid + H2O (R01213, EC 2.3.3.13). Catalysed by 2-isopropylmalate synthase: leuA (GKIL_1549), leuA (GKIL_3386).
2) alpha-Isopropylmalate => (2R,3S)-3-Isopropylmalate. alpha-Isopropylmalate <=> 2-Isopropylmaleate + H2O (R03968, EC 4.2.1.33). Catalysed by 3-isopropylmalate/(R)-2-methylmalate dehydratase large subunit: leuC (GKIL_0673); 3-isopropylmalate/(R)-2-methylmalate dehydratase small subunit: leuD (GKIL_0672). Then: (2R,3S)-3-Isopropylmalate <=> 2-Isopropylmaleate + H2O (R04001, EC 4.2.1.33). Catalysed by 3-isopropylmalate/(R)-2-methylmalate dehydratase large subunit: leuC; 3-isopropylmalate/(R)-2-methylmalate dehydratase small subunit: leuD.
3) (2R,3S)-3-Isopropylmalate <=> 4-Methyl-2-oxopentanoate. (2R,3S)-3-Isopropylmalate + NAD+ <=> (2S)-2-Isopropyl-3-oxosuccinate + NADH + H+ (R04426, EC 1.1.1.85). Catalysed by 3-isopropylmalate dehydrogenase: leuB (GKIL_1319). Then: 4-Methyl-2-oxopentanoate + CO2 <=> (2S)-2-Isopropyl-3-oxosuccinate (R01652). Non-enzymatic.

## Fatty acid biosynthesis, initiation (module M00082, complete in this genome)
1) Acetyl-CoA <=> Malonyl-CoA. ATP + Acetyl-CoA + HCO3- <=> ADP + Orthophosphate + Malonyl-CoA (R00742, EC 6.4.1.2). Catalysed by acetyl-CoA carboxylase, biotin carboxylase subunit: accC (GKIL_3208); acetyl-CoA carboxylase carboxyl transferase subunit alpha: accA (GKIL_1547); acetyl-CoA carboxylase carboxyl transferase subunit beta: accD (GKIL_0594); acetyl-CoA carboxylase biotin carboxyl carrier protein: accB (GKIL_2500).
2) Malonyl-CoA <=> Malonyl-[acyl-carrier protein]. Malonyl-CoA + Acyl-carrier protein <=> CoA + Malonyl-[acyl-carrier protein] (R01626, EC 2.3.1.39). Catalysed by [acyl-carrier-protein] S-malonyltransferase: fabD (GKIL_0815).
3) From the substrate of step 1: Acetyl-CoA <=> Acetyl-[acyl-carrier protein]. Reaction R01624. No gene is listed for this step.
4) Acetyl-[acyl-carrier protein] + Malonyl-[acyl-carrier protein] <=> Acetoacetyl-[acp]. Reaction R04355 (fabF), as in step 1 of module M00083.
* Alternative to steps 3-4: Acetyl-CoA + Malonyl-[acyl-carrier protein] <=> Acetoacetyl-[acp]. Acetyl-CoA + Malonyl-[acyl-carrier protein] <=> Acetoacetyl-[acp] + CoA + CO2 (R10707, EC 2.3.1.180). Catalysed by 3-oxoacyl-[acyl-carrier-protein] synthase III: fabH (GKIL_0204).

## dTDP-L-Rha biosynthesis, Glc-1P => dTDP-L-Rha (module M00793, complete in this genome)
1) D-Glucose 1-phosphate <=> dTDP-glucose. dTTP + D-Glucose 1-phosphate <=> Diphosphate + dTDP-glucose (R02328, EC 2.7.7.24). Catalysed by glucose-1-phosphate thymidylyltransferase: rfbA (GKIL_3151).
2) dTDP-glucose <=> dTDP-4-oxo-6-deoxy-D-glucose. dTDP-glucose <=> dTDP-4-oxo-6-deoxy-D-glucose + H2O (R06513, EC 4.2.1.46). Catalysed by dTDP-glucose 4,6-dehydratase: rfbB (GKIL_3153).
3) dTDP-4-oxo-6-deoxy-D-glucose <=> dTDP-4-dehydro-beta-L-rhamnose (R06514, EC 5.1.3.13). Catalysed by dTDP-4-dehydrorhamnose 3,5-epimerase: rfbC (GKIL_0449).
4) dTDP-4-dehydro-beta-L-rhamnose <=> dTDP-L-rhamnose. dTDP-L-rhamnose + NADP+ <=> dTDP-4-dehydro-beta-L-rhamnose + NADPH + H+ (R02777, EC 1.1.1.133). Catalysed by dTDP-4-dehydrorhamnose reductase: rfbD (GKIL_3154), rfbD (GKIL_4436).

## Glycogen biosynthesis, glucose-1P => glycogen/starch (module M00854, complete in this genome)
1) D-Glucose 1-phosphate <=> UDP-glucose. Reaction R00289. No gene is listed for this step.
2) UDP-glucose <=> Amylose. UDP-glucose + Amylose <=> UDP + Amylose (R00292, EC 2.4.1.11). Catalysed by glycogen synthase: GKIL_4397.
3) From the substrate of step 1: D-Glucose 1-phosphate <=> ADP-glucose. ATP + D-Glucose 1-phosphate <=> Diphosphate + ADP-glucose (R00948, EC 2.7.7.27). Catalysed by glucose-1-phosphate adenylyltransferase: glgC (GKIL_0023).
4) ADP-glucose <=> Amylose. ADP-glucose + Amylose <=> ADP + Amylose (R02421, EC 2.4.1.21). Catalysed by starch synthase: glgA (GKIL_3976).
5) Amylose <=> Starch (R02110, EC 2.4.1.18). Catalysed by 1,4-alpha-glucan branching enzyme: glgB (GKIL_2789), malS (GKIL_4256); 1,4-alpha-glucan branching enzyme: GKIL_4035.

## Lipoic acid biosynthesis, plants and bacteria, octanoyl-ACP => dihydrolipoyl-E2/H (module M00881, complete in this genome)
1) Octanoyl-[acp] <=> [Lipoyl-carrier protein E2]-N6-octanoyl-L-lysine. Octanoyl-[acp] + Lipoyl-carrier protein E2 <=> [Lipoyl-carrier protein E2]-N6-octanoyl-L-lysine + Acyl-carrier protein (R12427, EC 2.3.1.181). Catalysed by lipoyl(octanoyl) transferase: lipB (GKIL_2601).
2) [Lipoyl-carrier protein E2]-N6-octanoyl-L-lysine <=> Enzyme N6-(dihydrolipoyl)lysine. [Lipoyl-carrier protein E2]-N6-octanoyl-L-lysine + [Fe-S] cluster scaffold protein carrying a [4Fe-4S]2+ cluster + 2 S-Adenosyl-L-methionine + 2 Reduced [2Fe-2S] ferredoxin + 8 H+ <=> Enzyme N6-(dihydrolipoyl)lysine + [Fe-S] cluster scaffold protein + 2 Hydrogen sulfide + 4 Fe2+ + 2 L-Methionine + 2 5'-Deoxyadenosine + 2 Oxidized [2Fe-2S] ferredoxin (R12423, EC 2.8.1.8). Catalysed by lipoyl synthase: lipA (GKIL_1081), lipA (GKIL_3949).
3) From the substrate of step 1: Octanoyl-[acp] <=> [Glycine cleavage system H]-N6-octanoyl-L-lysine. Octanoyl-[acp] + Glycine cleavage system H <=> [Glycine cleavage system H]-N6-octanoyl-L-lysine + Acyl-carrier protein (R12428, EC 2.3.1.181). Catalysed by lipoyl(octanoyl) transferase: lipB.
4) [Glycine cleavage system H]-N6-octanoyl-L-lysine <=> Dihydrolipoylprotein. [Glycine cleavage system H]-N6-octanoyl-L-lysine + [Fe-S] cluster scaffold protein carrying a [4Fe-4S]2+ cluster + 2 S-Adenosyl-L-methionine + 2 Reduced [2Fe-2S] ferredoxin + 8 H+ <=> Dihydrolipoylprotein + [Fe-S] cluster scaffold protein + 2 Hydrogen sulfide + 4 Fe2+ + 2 L-Methionine + 2 5'-Deoxyadenosine + 2 Oxidized [2Fe-2S] ferredoxin (R12424, EC 2.8.1.8). Catalysed by lipoyl synthase: lipA.

## Proline biosynthesis, glutamate => proline (module M00015, complete in this genome)
1) L-Glutamate <=> L-Glutamyl 5-phosphate. ATP + L-Glutamate <=> ADP + L-Glutamyl 5-phosphate (R00239, EC 2.7.2.11). Catalysed by glutamate 5-kinase: proB (GKIL_2983).
2) L-Glutamyl 5-phosphate <=> L-Glutamate 5-semialdehyde. L-Glutamate 5-semialdehyde + Orthophosphate + NADP+ <=> L-Glutamyl 5-phosphate + NADPH + H+ (R03313, EC 1.2.1.41). Catalysed by glutamate-5-semialdehyde dehydrogenase: proA (GKIL_2639).
3) L-Glutamate 5-semialdehyde <=> (S)-1-Pyrroline-5-carboxylate. L-Glutamate 5-semialdehyde <=> (S)-1-Pyrroline-5-carboxylate + H2O (R03314). Non-enzymatic.
4) (S)-1-Pyrroline-5-carboxylate <=> L-Proline. L-Proline + NADP+ <=> (S)-1-Pyrroline-5-carboxylate + NADPH + H+ (R01251, EC 1.5.1.2). Catalysed by pyrroline-5-carboxylate reductase: proC (GKIL_3874).

## GDP-Man biosynthesis, Fru-6P => GDP-Man (module M01000, complete in this genome)
1) D-Fructose 6-phosphate <=> D-Mannose 6-phosphate. D-Mannose 6-phosphate <=> D-Fructose 6-phosphate (R00772, EC 5.3.1.8). Catalysed by mannose-6-phosphate isomerase: manC (GKIL_0931).
2) D-Mannose 6-phosphate <=> D-Mannose 1-phosphate (R01818, EC 5.4.2.8). Catalysed by mannose-1-phosphate guanylyltransferase / phosphomannomutase: glmM (GKIL_3346).
3) D-Mannose 1-phosphate <=> GDP-mannose. GTP + D-Mannose 1-phosphate <=> Diphosphate + GDP-mannose (R00885, EC 2.7.7.13). Catalysed by mannose-1-phosphate guanylyltransferase: glgC (GKIL_0281), rfbA (GKIL_0483), glmU (GKIL_1334), glgC (GKIL_2401), glgC (GKIL_3630), glgC (GKIL_3992); mannose-1-phosphate guanylyltransferase / phosphomannomutase: glmM.

## Cysteine biosynthesis, serine => cysteine (module M00021, complete in this genome)
1) L-Serine <=> O-Acetyl-L-serine. L-Serine + Acetyl-CoA <=> O-Acetyl-L-serine + CoA (R00586, EC 2.3.1.30). Catalysed by serine O-acetyltransferase: cysE (GKIL_2957).
2) O-Acetyl-L-serine + Hydrogen sulfide <=> L-Cysteine. O-Acetyl-L-serine + Hydrogen sulfide <=> L-Cysteine + Acetate (R00897, EC 2.5.1.47). Catalysed by cysteine synthase: cysK (GKIL_1200).

## Assimilatory nitrate reduction, nitrate => ammonia (module M00531, complete in this genome)
1) Nitrate <=> Nitrite. Nitrite + H2O + 2 Oxidized ferredoxin <=> Nitrate + 2 Reduced ferredoxin (R00791, EC 1.7.7.2). Catalysed by ferredoxin-nitrate reductase: narB (GKIL_4193).
2) Nitrite <=> Ammonia. Ammonia + 2 H2O + 6 Oxidized ferredoxin <=> Nitrite + 6 Reduced ferredoxin + 6 H+ (R00790, EC 1.7.7.1). Catalysed by ferredoxin-nitrite reductase: nirA (GKIL_0321).

## Proline degradation, proline => glutamate (module M00970, complete in this genome)
1) L-Proline <=> (S)-1-Pyrroline-5-carboxylate. L-Proline + Quinone <=> (S)-1-Pyrroline-5-carboxylate + Hydroquinone (R01253, EC 1.5.5.2). Catalysed by RHH-type transcriptional regulator, proline utilization regulon repressor / proline dehydrogenase / delta 1-pyrroline-5-carboxylate dehydrogenase: putA (GKIL_0589).
2) (S)-1-Pyrroline-5-carboxylate <=> L-Glutamate 5-semialdehyde. L-Glutamate 5-semialdehyde <=> (S)-1-Pyrroline-5-carboxylate + H2O (R03314). Non-enzymatic.
3) L-Glutamate 5-semialdehyde <=> L-Glutamate. L-Glutamate 5-semialdehyde + NADP+ + H2O <=> L-Glutamate + NADPH + H+ (R13148, EC 1.2.1.88). Catalysed by RHH-type transcriptional regulator, proline utilization regulon repressor / proline dehydrogenase / delta 1-pyrroline-5-carboxylate dehydrogenase: putA.

## GDP-L-Fuc biosynthesis, GDP-Man => GDP-L-Fuc (module M01016, complete in this genome)
1) GDP-mannose <=> GDP-4-dehydro-6-deoxy-D-mannose. GDP-mannose <=> GDP-4-dehydro-6-deoxy-D-mannose + H2O (R00888, EC 4.2.1.47). Catalysed by GDPmannose 4,6-dehydratase: gmd (GKIL_0287), GKIL_1945.
2) GDP-4-dehydro-6-deoxy-D-mannose <=> GDP-L-fucose. GDP-L-fucose + NADP+ <=> GDP-4-dehydro-6-deoxy-D-mannose + NADPH + H+ (R05692, EC 1.1.1.271). Catalysed by GDP-L-fucose synthase: fcl (GKIL_0288).

## Tetrahydrofolate biosynthesis, GTP => THF (module M00126, partly present)
1) GTP <=> Formamidopyrimidine nucleoside triphosphate. Reaction R00428 (folE), as in step 1 of module M00988.
2) Formamidopyrimidine nucleoside triphosphate <=> 2,5-Diaminopyrimidine nucleoside triphosphate. Reaction R05046 (folE), as in step 2 of module M00988.
3) 2,5-Diaminopyrimidine nucleoside triphosphate <=> 2,5-Diamino-6-(5'-triphosphoryl-3',4'-trihydroxy-2'-oxopentyl)-amino-4-oxopyrimidine. Reaction R05048 (folE), as in step 3 of module M00988.
4) 2,5-Diamino-6-(5'-triphosphoryl-3',4'-trihydroxy-2'-oxopentyl)-amino-4-oxopyrimidine <=> 7,8-Dihydroneopterin 3'-triphosphate. Reaction R04639 (folE), as in step 4 of module M00988.
5) 7,8-Dihydroneopterin 3'-triphosphate <=> Dihydroneopterin phosphate. Reaction R04638. No gene is listed for this step.
6) Dihydroneopterin phosphate <=> 7,8-Dihydroneopterin. Reaction R04621. No gene is listed for this step.
* Alternative to steps 5-6: 7,8-Dihydroneopterin 3'-triphosphate <=> 7,8-Dihydroneopterin. 7,8-Dihydroneopterin 3'-triphosphate + 3 H2O <=> 7,8-Dihydroneopterin + 3 Orthophosphate (R04620, EC 3.1.3.1). Catalysed by alkaline phosphatase: phoA (GKIL_0248); alkaline phosphatase D: phoD (GKIL_1046), phoD (GKIL_2752).
7) 7,8-Dihydroneopterin <=> 6-(Hydroxymethyl)-7,8-dihydropterin. 7,8-Dihydroneopterin <=> Glycolaldehyde + 6-(Hydroxymethyl)-7,8-dihydropterin (R03504, EC 4.1.2.25). Catalysed by 7,8-dihydroneopterin aldolase/epimerase/oxygenase: folB (GKIL_0332).
8) 6-(Hydroxymethyl)-7,8-dihydropterin <=> 6-Hydroxymethyl-7,8-dihydropterin diphosphate. ATP + 6-(Hydroxymethyl)-7,8-dihydropterin <=> AMP + 6-Hydroxymethyl-7,8-dihydropterin diphosphate (R03503, EC 2.7.6.3). Catalysed by 2-amino-4-hydroxy-6-hydroxymethyldihydropteridine diphosphokinase: folK (GKIL_3835).
9) From the product of step 7: 6-(Hydroxymethyl)-7,8-dihydropterin <=> Dihydropteroate. 6-(Hydroxymethyl)-7,8-dihydropterin + 4-Aminobenzoate <=> Dihydropteroate + H2O (R03066, EC 2.5.1.15). Catalysed by dihydropteroate synthase type 2: folP (GKIL_3177).
10) From the product of step 8: 6-Hydroxymethyl-7,8-dihydropterin diphosphate <=> Dihydropteroate. 6-Hydroxymethyl-7,8-dihydropterin diphosphate + 4-Aminobenzoate <=> Diphosphate + Dihydropteroate (R03067, EC 2.5.1.15). Catalysed by dihydropteroate synthase type 2: folP.
11) Dihydropteroate <=> Dihydrofolate. ATP + Dihydropteroate + L-Glutamate <=> ADP + Orthophosphate + Dihydrofolate (R02237, EC 6.3.2.12, 6.3.2.17). Catalysed by dihydrofolate synthase / folylpolyglutamate synthase: GKIL_0381, folC (GKIL_2772).
12) Dihydrofolate <=> Tetrahydrofolate. Tetrahydrofolate + NAD+ <=> Dihydrofolate + NADH + H+ (R00936, EC 1.5.1.3). Catalysed by dihydrofolate reductase: folA (GKIL_3355). Alternatively: Tetrahydrofolate + NADP+ <=> Dihydrofolate + NADPH + H+ (R00939, EC 1.5.1.3). Catalysed by dihydrofolate reductase: folA.

## Glycolysis (Embden-Meyerhof pathway), glucose => pyruvate (module M00001, partly present)
1) alpha-D-Glucose <=> alpha-D-Glucose 6-phosphate. ATP + alpha-D-Glucose <=> ADP + alpha-D-Glucose 6-phosphate (R01786, EC 2.7.1.2). Catalysed by glucokinase: glk (GKIL_2876). Alternatively: Polyphosphate + alpha-D-Glucose <=> Polyphosphate + alpha-D-Glucose 6-phosphate (R02189, EC 2.7.1.63). Catalysed by polyphosphate glucokinase: ppgK (GKIL_3039).
2) alpha-D-Glucose 6-phosphate <=> D-Fructose 6-phosphate. Reaction R13199 (pgi, talA), as in step 9 of module M00004.
3) D-Fructose 6-phosphate <=> D-Fructose 1,6-bisphosphate. Reaction R00756 or R05805. No gene is listed for this step.
4) D-Fructose 1,6-bisphosphate <=> Glycerone phosphate + D-Glyceraldehyde 3-phosphate. Reaction R01068 (fbaB, fbaA), as in step 5 of module M00165.
5) Glycerone phosphate <=> D-Glyceraldehyde 3-phosphate. Reaction R01015 (tpiA), as in step 4 of module M00165.
6) D-Glyceraldehyde 3-phosphate <=> 3-Phospho-D-glyceroyl phosphate. Reaction R01061 (gapA, gap2), as in step 3 of module M00165. Alternatively: Reaction R01063 (gap2), as in step 3 of module M00165.
7) 3-Phospho-D-glyceroyl phosphate <=> 3-Phospho-D-glycerate. Reaction R01512 (pgk), as in step 2 of module M00165.
8) 3-Phospho-D-glycerate <=> 2-Phospho-D-glycerate. Reaction R01518 (gpmA, gpmI), as in step 4 of module M00002.
9) 2-Phospho-D-glycerate <=> Phosphoenolpyruvate. Reaction R00658 (eno), as in step 5 of module M00002.
10) Phosphoenolpyruvate <=> Pyruvate. Reaction R00200 (pyk), as in step 6 of module M00002.

## Tocopherol/tocotorienol biosynthesis, homogentisate + phytyl/geranylgeranyl-PP => tocopherol/tocotorienol (module M00112, partly present)
1) Phytyl diphosphate + Homogentisate <=> 2-Methyl-6-phytylquinol. Phytyl diphosphate + Homogentisate <=> 2-Methyl-6-phytylquinol + Diphosphate + CO2 (R07500, EC 2.5.1.115). Catalysed by homogentisate phytyltransferase / homogentisate geranylgeranyltransferase: ubiA (GKIL_2663).
2) 2-Methyl-6-phytylquinol <=> 2,3-Dimethyl-5-phytylquinol. Reaction R07501. No gene is listed for this step.
3) 2,3-Dimethyl-5-phytylquinol <=> gamma-Tocopherol (R07502, EC 5.5.1.24). Catalysed by tocopherol cyclase: GKIL_0805.
4) gamma-Tocopherol <=> alpha-Tocopherol. S-Adenosyl-L-methionine + gamma-Tocopherol <=> S-Adenosyl-L-homocysteine + alpha-Tocopherol (R07236, EC 2.1.1.95). Catalysed by tocopherol O-methyltransferase: ubiE (GKIL_0804).
